model_modified (SysBioChalmers/EnzymeConstrained_humanModels): Inositol phosphate metabolism
Organism: Homo sapiens
84 reactions and 80 genes.

- 5-pp-inspP5 + H2O → H+ + myo-inositol-hexakisphosphate + Pi in the nucleus. HMR_7654 (EC 2.7.4.21), encoded by IP6K2 or PPIP5K2 or PPIP5K1 or IP6K1.
- 1D-myo-inositol-1,3,4,6-tetrakisphosphate + ATP → 1D-myo-inositol-1,3,4,5,6-pentakisphosphate + ADP + H+ in the nucleus. HMR_8800 (EC 2.7.1.151), encoded by IPMK.
- 1D-myo-inositol-bisdiphosphate-tetrakisphosphate + 2 H2O → 1D-myo-inositol-1,3,4,5,6-pentakisphosphate + Pi + PPi in the nucleus. HMR_8836 (EC 2.7.4.21), encoded by IP6K2 or PPIP5K2 or PPIP5K1 or IP6K1.
- 1D-myo-inositol-bisdiphosphate-tetrakisphosphate + H2O → 1D-myo-inositol-1,3,4,5,6-pentakisphosphate + H+ + Pi in the nucleus. Diphosphoinositol-1, 3, 4, 6-Tetrakisphosphate Diphosphohydrolase, Nucleus, encoded by IP6K2 or IP6K1. PMID 11502751.
- H2O + PI pool → 1,2-diacylglycerol-LD-PI pool + inositol-1-phosphate in the cytosol. HMR_0663 (EC 3.1.4.11), encoded by PLCD4 or PLCG1 or PLCE1 or PLCB3 or PLCL2 or PLCD3 or PLCD1 or ENSG00000197943 or PLCXD2. PMID 11509606, 7356635.
- inositol-1-phosphate → glucose-6-phosphate in the cytosol. HMR_4308 (EC 5.5.1.4), encoded by ISYNA1. PMID 12941308.
- glucose-6-phosphate → 1D-myo-inositol-3-phosphate in the cytosol. HMR_6572 (EC 5.5.1.4), encoded by ISYNA1.
- 1D-myo-inositol-3-phosphate + H2O → inositol + Pi in the cytosol. HMR_6571 (EC 3.1.3.25), encoded by BPNT2 or IMPA1 or IMPA2.
- H2O + inositol-1-phosphate → inositol + Pi in the cytosol. HMR_6540 (EC 3.1.3.25), encoded by BPNT2 or IMPA1 or IMPA2. PMID 1319157, 2829849, 2906139, 2999094.
- ATP + PI pool → 1-phosphatidyl-1D-myo-inositol-3-phosphate + ADP + H+ in the cytosol. HMR_6542 (EC 2.7.1.137), encoded by PIK3C3.
- 1-phosphatidyl-1D-myo-inositol-3-phosphate + H2O → PI pool + Pi in the cytosol. HMR_6543 (EC 3.1.3.64), encoded by MTMR12 or MTM1. PMID 7556092.
- ATP + PI pool → 1-phosphatidyl-1D-myo-inositol-4-phosphate + ADP + H+ in the cytosol. HMR_6546 (EC 2.7.1.67), encoded by PI4K2B or PI4KB or PI4K2A or PI4KA or ENSG00000281028. PMID 7556092.
- 1-phosphatidyl-1D-myo-inositol-4-phosphate + H2O → PI pool + Pi in the cytosol. HMR_6547 (EC 3.1.3.-), encoded by PHPT1 or MTMR1 or MTMR2 or TNS2 or NT5DC3 or FIG4 or NT5C or SGPP1 or CTDSPL2 or MTMR6 or DUSP11 or PTPDC1 or MTMR14 or INPPL1 or PMPCA or INPP5F or SACM1L or MDP1. PMID 7556092.
- ATP + PI pool → 1-phosphatidyl-1D-myo-inositol-5-phosphate + ADP in the cytosol. HMR_6579 (EC 2.7.1.68), encoded by PIP5K1A or PIP5KL1 or PIP5K1C. PMID 9211928, 10231032, 11493657, 10358929.
- 1-phosphatidyl-1D-myo-inositol-5-phosphate + ATP → ADP + phosphatidylinositol-4,5-bisphosphate in the cytosol. HMR_6554 (EC 2.7.1.149), encoded by PIP4K2A or PIP4K2C or PIP4K2B. PMID 9356448, 7567999, 11756679, 9295334, 7556092.
- H2O + phosphatidylinositol-4,5-bisphosphate → 1-phosphatidyl-1D-myo-inositol-4-phosphate + Pi in the cytosol. HMR_6552 (EC 3.1.3.36), encoded by SYNJ2 or OCRL or INPP5E or SYNJ1 or INPP5B.
- 1-phosphatidyl-1D-myo-inositol-4-phosphate + ATP → 1-phosphatidyl-1D-myo-inositol-3,4-bisphosphate + ADP + H+ in the cytosol. HMR_6548 (EC 2.7.1.154), encoded by PIK3C2A and PIK3C2B.
- 1-phosphatidyl-1D-myo-inositol-3,4-bisphosphate + H2O → 1-phosphatidyl-1D-myo-inositol-3-phosphate + Pi in the cytosol. 1-Phosphatidyl-1D-Myo-Inositol-3, 4-Bisphosphate 4-Phosphohydrolase (EC 3.1.3.66), encoded by INPP4A or INPP4B.
- 1-phosphatidyl-1D-myo-inositol-3-phosphate + ATP → 1-phosphatidyl-myo-inositol-3,5-bisphosphate + ADP in the cytosol. HMR_6544 (EC 2.7.1.150), encoded by PIKFYVE. PMID 9211928, 10231032, 11493657, 10358929.
- 1-phosphatidyl-myo-inositol-3,5-bisphosphate + H2O → 1-phosphatidyl-1D-myo-inositol-3-phosphate + Pi in the cytosol. HMR 6545 (EC 3.1.3.-), encoded by PHPT1 or MTMR1 or MTMR2 or TNS2 or NT5DC3 or FIG4 or NT5C or SGPP1 or CTDSPL2 or MTMR6 or DUSP11 or PTPDC1 or MTMR14 or INPPL1 or PMPCA or INPP5F or SACM1L or MDP1.
- 1-phosphatidyl-1D-myo-inositol-3-phosphate + ATP → 1-phosphatidyl-1D-myo-inositol-3,4-bisphosphate + ADP + H+ in the cytosol. HMR_8813 (EC 2.7.1.68), encoded by PIP5K1A or PIP5KL1 or PIP5K1C.
- 1-phosphatidyl-1D-myo-inositol-3,4-bisphosphate + H2O → 1-phosphatidyl-1D-myo-inositol-4-phosphate + Pi in the cytosol. Phosphatidylinositol-3, 4, 5-Trisphosphate 3-Phosphatase (EC 3.1.3.67), encoded by PTEN.
- 1-phosphatidyl-1D-myo-inositol-4-phosphate + ATP → ADP + H+ + phosphatidylinositol-4,5-bisphosphate in the cytosol. HMR_6551 (EC 2.7.1.68), encoded by PIP5K1A or PIP5KL1 or PIP5K1C.
- H2O + phosphatidylinositol-4,5-bisphosphate → 1-phosphatidyl-1D-myo-inositol-5-phosphate + Pi in the cytosol. HMR_6553 (EC 3.1.3.78), encoded by PIP4P2 or PIP4P1.
- 1-phosphatidyl-1D-myo-inositol-5-phosphate + H2O → PI pool + Pi in the cytosol. Phosphatidylinositol-3, 4, 5-Trisphosphate 3-Phosphatase (EC 3.1.3.67), encoded by PTEN. PMID 7556092, 9367831.
- H2O + PI pool → 1,2-diacylglycerol-LD-TAG pool + H+ + inositol-1-phosphate in the cytosol. HMR_8832 (EC 3.1.4.11), encoded by PLCD4 or PLCG1 or PLCE1 or PLCB3 or PLCL2 or PLCD3 or PLCD1 or ENSG00000197943 or PLCXD2.
- 1-phosphatidyl-1D-myo-inositol-5-phosphate + ATP → 1-phosphatidyl-myo-inositol-3,5-bisphosphate + ADP + H+ in the cytosol. HMR_6587 (EC 2.7.1.137), encoded by PIK3C3. PMID 9211928, 9043658, 11493657, 10358929.
- 1-phosphatidyl-1D-myo-inositol-5-phosphate + ATP → ADP + H+ + phosphatidylinositol-3,5-bisphosphate in the cytosol. HMR_8824 (EC 2.7.1.137), encoded by PIK3C3.
- H2O + phosphatidylinositol-3,5-bisphosphate → 1-phosphatidyl-1D-myo-inositol-5-phosphate + Pi in the cytosol. HMR_6591 (EC 3.1.3.-), encoded by PHPT1 or MTMR1 or MTMR2 or TNS2 or NT5DC3 or FIG4 or NT5C or SGPP1 or CTDSPL2 or MTMR6 or DUSP11 or PTPDC1 or MTMR14 or INPPL1 or PMPCA or INPP5F or SACM1L or MDP1. PMID 7556092.
- ATP + phosphatidylinositol-3,5-bisphosphate → ADP + H+ + phosphatidylinositol-3,4,5-trisphosphate in the cytosol. 1-Phosphatidylinositol-4-Phosphate 5-Kinase (EC 2.7.1.68), encoded by PIP5K1A or PIP5KL1 or PIP5K1C. PMID 9211928, 10231032, 11493657, 10358929.
- H2O + phosphatidylinositol-3,4,5-trisphosphate → phosphatidylinositol-4,5-bisphosphate + Pi in the cytosol. HMR_6556 (EC 3.1.3.67), encoded by PTEN.
- ATP + phosphatidylinositol-4,5-bisphosphate → ADP + H+ + phosphatidylinositol-3,4,5-trisphosphate in the cytosol. HMR_6555 (EC 2.7.1.153), encoded by (PIK3CA and PIK3R1) or PIK3CB or PIK3R2 or PIK3R3 or PIK3CD or PIK3R6.
- H2O + phosphatidylinositol-3,4,5-trisphosphate → 1-phosphatidyl-1D-myo-inositol-3,4-bisphosphate + Pi in the cytosol. HMR_6557 (EC 3.1.3.-), encoded by PHPT1 or MTMR1 or MTMR2 or TNS2 or NT5DC3 or FIG4 or NT5C or SGPP1 or CTDSPL2 or MTMR6 or DUSP11 or PTPDC1 or MTMR14 or INPPL1 or PMPCA or INPP5F or SACM1L or MDP1. PMID 7556092.
- 1-phosphatidyl-1D-myo-inositol-3,4-bisphosphate + ATP → ADP + H+ + phosphatidylinositol-3,4,5-trisphosphate in the cytosol. HMR_6592 (EC 2.7.1.68), encoded by PIP5K1A or PIP5KL1 or PIP5K1C. PMID 9211928, 10231032, 11493657, 10358929.
- H2O + phosphatidylinositol-3,4,5-trisphosphate → phosphatidylinositol-3,5-bisphosphate + Pi in the cytosol. Phosphatidylinositol-3, 4, 5-Trisphosphate 3-Phosphatase (EC 3.1.3.67), encoded by PTEN. PMID 7556092.
- H2O + phosphatidylinositol-4,5-bisphosphate → 1,2-diacylglycerol-LD-TAG pool + D-myo-inositol-1,4,5-trisphosphate + H+ in the cytosol. HMR_6559 (EC 3.1.4.11), encoded by PLCD4 or PLCG1 or PLCE1 or PLCB3 or PLCL2 or PLCD3 or PLCD1 or ENSG00000197943 or PLCXD2.
- D-myo-inositol-1,4,5-trisphosphate + H2O → 1D-myo-inositol-1,4-bisphosphate + Pi in the cytosol. HMR_6560 (EC 3.1.3.56), encoded by INPP5A or INPP5K.
- 1D-myo-inositol-1,4-bisphosphate + H2O → 1D-myo-inositol-4-phosphate + Pi in the cytosol. HMR_6561 (EC 3.1.3.57), encoded by INPP1.
- 1D-myo-inositol-4-phosphate + H2O → inositol + Pi in the cytosol. HMR_6562 (EC 3.1.3.25), encoded by BPNT2 or IMPA1 or IMPA2.
- ATP + D-myo-inositol-1,4,5-trisphosphate → 1D-myo-inositol-1,3,4,5-tetrakisphosphate + ADP + H+ in the cytosol. HMR_6563 (EC 2.7.1.127), encoded by ITPKC or ITPKA.
- 1D-myo-inositol-1,3,4,5-tetrakisphosphate + H2O → D-myo-inositol-1,4,5-trisphosphate + Pi in the cytosol. HMR_6564 (EC 3.1.3.62), encoded by MINPP1.
- ATP + D-myo-inositol-1,4,5-trisphosphate → 1D-myo-inositol-1,4,5,6-tetrakisphosphate + ADP + H+ in the cytosol. HMR_6573 (EC 2.7.1.151), encoded by IPMK.
- 1D-myo-inositol-1,4,5,6-tetrakisphosphate + ATP → 1D-myo-inositol-1,3,4,5,6-pentakisphosphate + ADP + H+ in the cytosol. HMR_6574 (EC 2.7.1.151), encoded by IPMK.
- 1D-myo-inositol-1,3,4,5,6-pentakisphosphate + ADP + H+ ⇌ 1D-myo-inositol-3,4,5,6-tetrakisphosphate + ATP in the cytosol. HMR_6575 (EC 2.7.1.134), encoded by ITPK1.
- 1D-myo-inositol-1,3,4,5,6-pentakisphosphate + ATP → ADP + H+ + myo-inositol-hexakisphosphate in the cytosol. HMR_6576 (EC 2.7.1.158), encoded by IPPK.
- ATP + myo-inositol-hexakisphosphate → 5-pp-inspP5 + ADP in the cytosol. HMR_7652 (EC 2.7.4.21), encoded by IP6K2 or PPIP5K2 or PPIP5K1 or IP6K1.
- 5-pp-inspP5 + H2O → H+ + myo-inositol-hexakisphosphate + Pi in the cytosol. HMR_7655 (EC 3.6.1.52), encoded by NUDT4 or NUDT3.
- 5-pp-inspP5 + ATP → 1D-myo-inositol-bisdiphosphate-tetrakisphosphate + ADP in the cytosol. HMR_7656 (EC 2.7.4.24), encoded by PPIP5K2 or PPIP5K1.
- 1D-myo-inositol-bisdiphosphate-tetrakisphosphate + 2 H2O → 1D-myo-inositol-1,3,4,5,6-pentakisphosphate + Pi + PPi in the cytosol. HMR_8835 (EC 2.7.4.21), encoded by IP6K2 or PPIP5K2 or PPIP5K1 or IP6K1.
- 1D-myo-inositol-bisdiphosphate-tetrakisphosphate + H2O → 1D-myo-inositol-1,3,4,5,6-pentakisphosphate + H+ + Pi in the cytosol. Diphosphoinositol-1, 3, 4, 6-Tetrakisphosphate Diphosphohydrolase (EC 3.1.4.3), encoded by IP6K1. PMID 11502751.
- 1D-myo-inositol-1,3,4,5-tetrakisphosphate + H2O → 1D-myo-inositol-1,3,4-trisphosphate + Pi in the cytosol. HMR_6565 (EC 3.1.3.56, 3.1.3.86), encoded by INPP5A or INPP5K.
- 1D-myo-inositol-1,3,4-trisphosphate + ATP → 1D-myo-inositol-1,3,4,5-tetrakisphosphate + ADP + H+ in the cytosol. HMR_6566 (EC 2.7.1.159), encoded by ITPK1.
- 1D-myo-inositol-1,3,4-trisphosphate + ATP → 1D-myo-inositol-1,3,4,6-tetrakisphosphate + ADP + H+ in the cytosol. HMR_6567 (EC 2.7.1.159), encoded by ITPK1.
- 1D-myo-inositol-1,3,4,6-tetrakisphosphate + ATP → 1D-myo-inositol-1,3,4,5,6-pentakisphosphate + ADP + H+ in the cytosol. HMR_6568 (EC 2.7.1.140), encoded by IPMK.
- 1D-myo-inositol-1,3,4-trisphosphate + H2O → 1D-myo-inositol-3,4-bisphosphate + Pi in the cytosol. HMR_6569 (EC 3.1.3.57), encoded by INPP1.
- 1D-myo-inositol-3,4-bisphosphate + H2O → 1D-myo-inositol-3-phosphate + Pi in the cytosol. HMR_6570 (EC 3.1.3.66), encoded by INPP4A or INPP4B.
- 1D-myo-inositol-1,3,4-trisphosphate + H2O → inositol-1,3-bisphosphate + Pi in the cytosol. HMR_8801, no gene assigned.
- H2O + inositol-1,3-bisphosphate → inositol-1-phosphate + Pi in the cytosol. HMR_8802, encoded by MTM1.
- 1-phosphatidyl-1D-myo-inositol-4-phosphate + H2O → 1,2-diacylglycerol-LD-TAG pool + 1D-myo-inositol-1,4-bisphosphate + H+ in the cytosol. HMR_8822 (EC 3.1.4.11), encoded by PLCD4 or PLCG1 or PLCE1 or PLCB3 or PLCL2 or PLCD3 or PLCD1 or ENSG00000197943 or PLCXD2.
- 1-phosphatidyl-1D-myo-inositol-3-phosphate + ATP → ADP + H+ + phosphatidylinositol-3,5-bisphosphate in the cytosol. HMR_8815 (EC 2.7.1.68), encoded by PIP5K1A or PIP5KL1 or PIP5K1C.
- ATP + PI pool → 1-phosphatidyl-1D-myo-inositol-5-phosphate + ADP in the Golgi apparatus. 1-Phosphatidylinositol-4-Phosphate 5-Kinase (EC 2.7.1.68), encoded by PIP5K1A or PIP5KL1 or PIP5K1C. PMID 9211928, 10231032, 11493657, 10358929.
- 1-phosphatidyl-1D-myo-inositol-5-phosphate + H2O → PI pool + Pi in the Golgi apparatus. Phosphatidylinositol-3, 4, 5-Trisphosphate 3-Phosphatase (EC 3.1.3.67), encoded by PTEN. PMID 7556092, 9367831.
- ATP + PI pool → 1-phosphatidyl-1D-myo-inositol-5-phosphate + ADP in the endoplasmic reticulum. HMR_6581 (EC 2.7.1.68), encoded by PIP5K1A or PIP5KL1 or PIP5K1C. PMID 9211928, 10231032, 11493657, 10358929.
- 1-phosphatidyl-1D-myo-inositol-5-phosphate + H2O → PI pool + Pi in the endoplasmic reticulum. HMR_6585 (EC 3.1.3.67), encoded by PTEN. PMID 7556092, 9367831.
- 1D-myo-inositol-1,3,4,5-tetrakisphosphate + ATP → 1D-myo-inositol-1,3,4,5,6-pentakisphosphate + ADP + H+ in the nucleus. HMR_8799 (EC 2.7.1.151), encoded by IPMK.
- 1D-myo-inositol-1,4,5,6-tetrakisphosphate + ATP → 1D-myo-inositol-1,3,4,5,6-pentakisphosphate + ADP + H+ in the nucleus. HMR_8803 (EC 2.7.1.151), encoded by IPMK.
- ATP + D-myo-inositol-1,4,5-trisphosphate → 1D-myo-inositol-1,4,5,6-tetrakisphosphate + ADP + H+ in the nucleus. HMR_8804 (EC 2.7.1.151), encoded by IPMK.
- ATP + D-myo-inositol-1,4,5-trisphosphate → 1D-myo-inositol-1,3,4,5-tetrakisphosphate + ADP + H+ in the nucleus. HMR_8805 (EC 2.7.1.151), encoded by IPMK.
- H2O + phosphatidylinositol-3,4,5-trisphosphate → phosphatidylinositol-4,5-bisphosphate + Pi in the nucleus. HMR_8807 (EC 3.1.3.67), encoded by PTEN.
- ATP + phosphatidylinositol-4,5-bisphosphate → ADP + H+ + phosphatidylinositol-3,4,5-trisphosphate in the nucleus. HMR_8816, encoded by PIK3CB or PIK3CA or PIK3CD.
- H2O + phosphatidylinositol-3,4,5-trisphosphate → 1-phosphatidyl-1D-myo-inositol-3,4-bisphosphate + Pi in the nucleus. HMR_8808, encoded by INPPL1.
- 1-phosphatidyl-1D-myo-inositol-3,4-bisphosphate + H2O → 1-phosphatidyl-1D-myo-inositol-4-phosphate + Pi in the nucleus. HMR_8809, encoded by MTM1.
- 1-phosphatidyl-1D-myo-inositol-4-phosphate + ATP → 1-phosphatidyl-1D-myo-inositol-3,4-bisphosphate + ADP + H+ in the nucleus. HMR_8819, encoded by PIK3C2A and PIK3C2B.
- 1-phosphatidyl-1D-myo-inositol-3,4-bisphosphate + H2O → 1-phosphatidyl-1D-myo-inositol-3-phosphate + Pi in the nucleus. HMR_8810, encoded by INPP4A or INPP4B.
- 1-phosphatidyl-1D-myo-inositol-3-phosphate + H2O → PI pool + Pi in the nucleus. HMR_8812, encoded by MTM1.
- ATP + PI pool → 1-phosphatidyl-1D-myo-inositol-3-phosphate + ADP + H+ in the nucleus. HMR_8829, encoded by PIK3C3.
- 1-phosphatidyl-1D-myo-inositol-3-phosphate + ATP → 1-phosphatidyl-1D-myo-inositol-3,4-bisphosphate + ADP + H+ in the nucleus. HMR_8814, encoded by PIP5K1A or PIP5KL1 or PIP5K1C.
- 1-phosphatidyl-1D-myo-inositol-3,4-bisphosphate + ATP → ADP + H+ + phosphatidylinositol-3,4,5-trisphosphate in the nucleus. HMR_8811, encoded by PIP5K1A or PIP5KL1 or PIP5K1C.
- ATP + PI pool → 1-phosphatidyl-1D-myo-inositol-4-phosphate + ADP + H+ in the nucleus. HMR_8830, encoded by PI4K2B or PI4KB or PI4K2A or PI4KA or ENSG00000281028.
- 1-phosphatidyl-1D-myo-inositol-4-phosphate + ATP → ADP + H+ + phosphatidylinositol-4,5-bisphosphate in the nucleus. HMR_8821, encoded by PIP5K1A or PIP5KL1 or PIP5K1C.
- H2O + phosphatidylinositol-4,5-bisphosphate → 1-phosphatidyl-1D-myo-inositol-4-phosphate + Pi in the nucleus. HMR_8817, encoded by SYNJ2 or OCRL or INPP5E or SYNJ1 or INPP5B.
- H2O + phosphatidylinositol-4,5-bisphosphate → 1,2-diacylglycerol-LD-TAG pool + D-myo-inositol-1,4,5-trisphosphate + H+ in the nucleus. HMR_8818 (EC 3.1.4.11), encoded by PLCD4 or PLCG1 or PLCE1 or PLCB3 or PLCD3 or PLCD1 or ENSG00000197943.
- ATP + PI pool → 1-phosphatidyl-1D-myo-inositol-5-phosphate + ADP in the nucleus. HMR_8831, encoded by PIP5K1A or PIP5KL1 or PIP5K1C.
- 1-phosphatidyl-1D-myo-inositol-5-phosphate + ATP → ADP + phosphatidylinositol-4,5-bisphosphate in the nucleus. HMR_8826, encoded by PIP4K2A or PIP4K2C or PIP4K2B.